Alternate Carbon and Nitrogen source, Dipeptide Metabolism in an organism or community that the file does not name
Subsystem of P3_H7 (Mvgnu/glyclact), a genome-scale metabolic model of an organism or community that the file does not name. It holds 14 reactions and 1 gene.
The model file names no subsystems; reactions are grouped by the subsystem or pathway that their identifiers have in BiGG, VMH, KEGG or MetaCyc, so a group may be only a fragment of its pathway.

reaction | equation | compartment | EC | gene rule | PMID
1 Pyrroline 2 carboxylate cyclation | 5-Amino-2-oxopentanoate <=> 1-Pyrroline-2-carboxylate + H2O + H+ | cytosol | - | none (spontaneous) | -
Aminopeptidase  Ala His | L alaninylhistidine + H2O => L-Alanine + L-Histidine | cytosol | - | NDCMDGGI_02320 | -
Aminopeptidase  Ala Leu | L alaninylleucine + H2O => L-Alanine + L-Leucine | cytosol | - | NDCMDGGI_02320 | -
Hydrolysis of Leucylleucine in the small intestine for cellular uptake | H2O + Leucylleucine <=> 2 L-Leucine | cytosol | 3.4.13 | NDCMDGGI_02320 | -
Aminopeptidase  Ala Thr | L alaninylthreonine + H2O => L-Alanine + L-Threonine | cytosol | - | NDCMDGGI_02320 | -
Aminopeptidase  Ala Trp | L alaninyltryptophan + H2O => L-Alanine + L-Tryptophan | cytosol | - | NDCMDGGI_02320 | -
Aminopeptidase  Gly Gln | L glycinylglutamine + H2O => L-Glutamine + Glycine | cytosol | - | NDCMDGGI_02320 | -
Aminopeptidase  Gly Glu | L glycinylglutamate + H2O => L-Glutamate + Glycine | cytosol | - | NDCMDGGI_02320 | -
Aminopeptidase  Gly Met | L Glycinylmethionine + H2O => Glycine + L-Methionine | cytosol | - | NDCMDGGI_02320 | -
Aminopeptidase  Gly Ser | L glycinylserine + H2O => Glycine + L-Serine | cytosol | - | NDCMDGGI_02320 | -
Aminopeptidase  His Gly | H2O + L histidinylglycine => Glycine + L-Histidine | cytosol | - | NDCMDGGI_02320 | -
Aminopeptidase  His His | H2O + L histidinylhistidine => 2 L-Histidine | cytosol | - | NDCMDGGI_02320 | -
Hydrolysis of glycylycine for uptake | Glycylglycine + H2O => 2 Glycine | cytosol | - | NDCMDGGI_02320 | -
Hydrolysis of glycylphenylalanine | Glycylphenylalanine + H2O => Glycine + L-Phenylalanine | cytosol | 3.4.11.2 | NDCMDGGI_02320 | -